bile acid 7beta-dehydroxylation in an organism or community that the file does not name
Subsystem of filtered-Reactions.tbl (DriesClose/Validation-PaRMMoSaHN), a genome-scale metabolic model of an organism or community that the file does not name. It holds 6 reactions and 5 genes.

1. 3alpha-Hydroxy-5beta-cholanate:NAD+ oxidoreductase (rxn02890_c0), EC 1.1.1.52
   NAD + Lithocholate <-> H+ + NADH + 3-Oxo-5beta-cholanate  (cytosol)
   Genes: HFBJIN_05825 or HFBJIN_19930
   KEGG R04139; MetaNetX MNXR108682

2. 3-dehydro-bile acid Δ4,6-reductase (rxn41554_c0), EC 1.3.1.116
   H+ + NADH + 12alpha-Hydroxy-3-oxochola-4,6-dienoate -> NAD + 12-alpha-hydroxy-3 oxochol-4-enoate  (cytosol)
   Genes: HFBJIN_09970 or HFBJIN_14090

3. rxn43871_c0, EC 1.3.1.114
   H+ + NADH + 12-alpha-hydroxy-3 oxochol-4-enoate -> NAD + (5beta,12alpha)-12-hydroxy-3-oxocholan-24-oate  (cytosol)
   Genes: HFBJIN_26270

4. 3alpha-hydroxycholanate dehydrogenase (NAD+) utilizing DCA (rxn45097_c0)
   NAD + Deoxycholate <-> H+ + NADH + (5beta,12alpha)-12-hydroxy-3-oxocholan-24-oate  (cytosol)
   Genes: HFBJIN_05825 or HFBJIN_19930

5. 3-dehydro-bile acid Δ4,6-reductase (rxn90081_c0), EC 1.3.1.116
   H+ + NADH + 3-oxochol-4,6-dienoate-c0 -> NAD + 3-oxochol-4-en-24-oate-c0  (cytosol)
   Genes: HFBJIN_09970 or HFBJIN_14090

6. 3-dehydro-bile acid Δ4,6-reductase (rxn90082_c0), EC 1.3.1.114
   H+ + NADH + 3-oxochol-4-en-24-oate-c0 -> NAD + 3-Oxo-5beta-cholanate  (cytosol)
   Genes: HFBJIN_26270

Genes: HFBJIN_05825, HFBJIN_19930, HFBJIN_09970, HFBJIN_14090, HFBJIN_26270